ROS detoxification in Escherichia coli EC1735
Subsystem of AGORA2 Escherichia coli EC1735, a genome-scale metabolic model of Escherichia coli EC1735, version 2.01. It holds 3 reactions and 12 genes.

reaction | equation | compartment | EC | gene rule | PMID
SPODM: Superoxide Dismutase | 2 H+ + 2 superoxide => Hydrogen peroxide + O2 | cytosol | 1.15.1.1 | BE10_RS02650 or (BE10_RS14375 or WP_000007283.1) or (BE10_RS19170 or BE10_RS14420) or WP_001297064.1 or WP_001296937.1 | -
THIORDXi: hydrogen peroxide reductase (thioredoxin) | Hydrogen peroxide + Reduced thioredoxin => 2 H2O + Oxidized thioredoxin | cytosol | 1.11.1.7 | BE10_RS03275 | -
r0010: Hydrogen-Peroxide:Hydrogen-Peroxide Oxidoreductase Ec:1.11.1.6 | 2 Hydrogen peroxide => 2 H2O + O2 | cytosol | 1.11.1.6 | (BE10_RS14005 or BE10_RS23125 or WP_000488340.1 or BE10_RS02445) or (WP_000488340.1 or BE10_RS23125 or BE10_RS14005 or BE10_RS02445) | -

Genes: BE10_RS02650, BE10_RS14375, WP_000007283.1, BE10_RS19170, BE10_RS14420, WP_001297064.1, WP_001296937.1, BE10_RS03275, BE10_RS14005, BE10_RS23125, WP_000488340.1, BE10_RS02445